AGORA2 Salmonella enterica subsp enterica serovar Enteritidis str 648901 1 17: Galactose metabolism
Organism: Salmonella enterica subsp enterica serovar Enteritidis str 648901 1 17
12 reactions and 20 genes.

1. galactose-6-phosphate isomerase, EC 5.3.1.26
   6-Phospho-D-galactose <=> D-Tagatose 6-phosphate  (cytosol)
   Genes: WP_000151703.1 or SEEE1616_RS40625

2. Galactitol-1-phosphate dehydrogenase, EC 1.1.1.251
   Galactitol 1-phosphate + NAD+ <=> H+ + NADH + D-Tagatose 6-phosphate  (cytosol)
   Genes: (WP_000844185.1 or SEEE1616_RS35710) or (WP_000844185.1 or SEEE1616_RS35710)

3. galactonate dehydratase, EC 4.2.1.6
   D-Galactonate => 2-Dehydro-3-deoxy-D-galactonate + H2O  (cytosol)
   Genes: SEEE1616_RS43030 or SEEE1616_RS43030

4. 2-dehydro-3-deoxygalactonokinase, EC 2.7.1.58
   2-Dehydro-3-deoxy-D-galactonate + ATP => 2-Dehydro-3-deoxy-D-galactonate 6-phosphate + ADP + H+  (cytosol)
   Genes: SEEE1616_RS43020

5. 2-dehydro-3-deoxy-6-phosphogalactonate aldolase, EC 4.1.2.21
   2-Dehydro-3-deoxy-D-galactonate 6-phosphate <=> Glyceraldehyde 3-phosphate + Pyruvate  (cytosol)
   Genes: SEEE1616_RS43025 or SEEE1616_RS35950

6. Galactokinase, EC 2.7.1.6
   ATP + D-Galactose => ADP + D-galactopyranose 1-phosphate + H+  (cytosol)
   Genes: WP_001049364.1 or SEEE1616_RS28460

7. Galactose-1-Phosphate Uridylyltransferase, EC 2.7.7.10, 2.7.7.64
   D-galactopyranose 1-phosphate + H+ + UTP <=> Diphosphate + UDP-D-galactose(2-)  (cytosol)
   Genes: WP_000187473.1 or SEEE1616_RS28455

8. UDPglucose 4-Epimerase, EC 5.1.3.2
   UDPglucose <=> UDP-D-galactose(2-)  (cytosol)
   Genes: SEEE1616_RS43235 or WP_001265465.1 or SEEE1616_RS28450

9. UDPglucose-Hexose-1-Phosphate Uridylyltransferase, EC 2.7.7.12
   D-galactopyranose 1-phosphate + UDPglucose <=> D-Glucose 1-phosphate + UDP-D-galactose(2-)  (cytosol)

10. UTP-Glucose-1-Phosphate Uridylyltransferase, EC 2.7.7.9
   D-Glucose 1-phosphate + H+ + UTP <=> Diphosphate + UDPglucose  (cytosol)
   Genes: WP_000729450.1 or SEEE1616_RS43275 or WP_000981469.1 or SEEE1616_RS33245

11. galactitol-1-phosphate:NAD+ oxidoreductase
   Galactitol 1-phosphate + NAD+ <=> L-Tagatose 6-phosphate + NADH  (cytosol)
   Genes: WP_000844185.1 or SEEE1616_RS35710

12. 1,4-Lactone hydroxyacylhydrolase
   1,4-Lactone + H2O <=> 4-Hydroxyacid + H+  (cytosol)
   Genes: WP_000560527.1